A KEGG organism pathway
Organism: Planococcus plakortidis (Prokaryotes > Bacteria > Bacilli > Planococcus)
Derived from the reference map by orthology, which does not show that the pathway is active here.

## Reaction sequence 1
Step 1: GTP => 2,5-Diamino-6-(5-phospho-D-ribosylamino)pyrimidin-4(3H)-one. GTP + 4 H2O <=> Formate + 2,5-Diamino-6-(5-phospho-D-ribosylamino)pyrimidin-4(3H)-one + 2 Orthophosphate (R00425, EC 3.5.4.25). Catalysed by GTP cyclohydrolase II: BBI15_10805; 3,4-dihydroxy 2-butanone 4-phosphate synthase / GTP cyclohydrolase II: BBI15_13950.
Step 2: 2,5-Diamino-6-(5-phospho-D-ribosylamino)pyrimidin-4(3H)-one => 5-Amino-6-(5'-phosphoribosylamino)uracil. 2,5-Diamino-6-(5-phospho-D-ribosylamino)pyrimidin-4(3H)-one + H2O <=> 5-Amino-6-(5'-phosphoribosylamino)uracil + Ammonia (R03459, EC 3.5.4.26). Catalysed by diaminohydroxyphosphoribosylaminopyrimidine deaminase / 5-amino-6-(5-phosphoribosylamino)uracil reductase: BBI15_10800.
Step 3: 5-Amino-6-(5'-phosphoribosylamino)uracil => 5-Amino-6-(5'-phospho-D-ribitylamino)uracil. 5-Amino-6-(5'-phospho-D-ribitylamino)uracil + NADP+ <=> 5-Amino-6-(5'-phosphoribosylamino)uracil + NADPH + H+ (R03458, EC 1.1.1.193). Catalysed by diaminohydroxyphosphoribosylaminopyrimidine deaminase / 5-amino-6-(5-phosphoribosylamino)uracil reductase: BBI15_10800.
Step 4: 5-Amino-6-(5'-phospho-D-ribitylamino)uracil => 5-Amino-6-(1-D-ribitylamino)uracil. 5-Amino-6-(5'-phospho-D-ribitylamino)uracil + H2O <=> 5-Amino-6-(1-D-ribitylamino)uracil + Orthophosphate (R07280, EC 3.1.3.104). Catalysed by 5-amino-6-(5-phospho-D-ribitylamino)uracil phosphatase: BBI15_06320.
Step 5: New starting compound: D-Ribulose 5-phosphate => L-3,4-Dihydroxybutan-2-one 4-phosphate. D-Ribulose 5-phosphate <=> L-3,4-Dihydroxybutan-2-one 4-phosphate + Formate (R07281, EC 4.1.99.12). Catalysed by 3,4-dihydroxy 2-butanone 4-phosphate synthase / GTP cyclohydrolase II: BBI15_13950.
Step 6: 5-Amino-6-(1-D-ribitylamino)uracil + L-3,4-Dihydroxybutan-2-one 4-phosphate => 6,7-Dimethyl-8-(D-ribityl)lumazine. 5-Amino-6-(1-D-ribitylamino)uracil + L-3,4-Dihydroxybutan-2-one 4-phosphate <=> 6,7-Dimethyl-8-(D-ribityl)lumazine + 2 H2O + Orthophosphate (R04457, EC 2.5.1.78). Catalysed by 6,7-dimethyl-8-ribityllumazine synthase: BBI15_13955.
Step 7: 6,7-Dimethyl-8-(D-ribityl)lumazine => Riboflavin. 2 6,7-Dimethyl-8-(D-ribityl)lumazine <=> Riboflavin + 5-Amino-6-(1-D-ribitylamino)uracil (R00066, EC 2.5.1.9). Catalysed by riboflavin synthase: BBI15_13945.
Step 8: Riboflavin => FMN. ATP + Riboflavin <=> ADP + FMN (R00549, EC 2.7.1.26). Catalysed by riboflavin kinase / FMN adenylyltransferase: BBI15_05165.
Step 9: FMN => FAD. ATP + FMN <=> Diphosphate + FAD (R00161, EC 2.7.7.2). Catalysed by riboflavin kinase / FMN adenylyltransferase: BBI15_05165.

## Reaction sequence 2
Step 1: Chorismate <=> Isochorismate (R01717, EC 5.4.4.2). Catalysed by menaquinone-specific isochorismate synthase: BBI15_01835.
Step 2: Isochorismate => 2-Succinyl-5-enolpyruvyl-6-hydroxy-3-cyclohexene-1-carboxylate. Isochorismate + 2-Oxoglutarate <=> 2-Succinyl-5-enolpyruvyl-6-hydroxy-3-cyclohexene-1-carboxylate + CO2 (R08165, EC 2.2.1.9). Catalysed by 2-succinyl-5-enolpyruvyl-6-hydroxy-3-cyclohexene-1-carboxylate synthase: BBI15_01840.
Step 3: 2-Succinyl-5-enolpyruvyl-6-hydroxy-3-cyclohexene-1-carboxylate => (1R,6R)-6-Hydroxy-2-succinylcyclohexa-2,4-diene-1-carboxylate. 2-Succinyl-5-enolpyruvyl-6-hydroxy-3-cyclohexene-1-carboxylate <=> (1R,6R)-6-Hydroxy-2-succinylcyclohexa-2,4-diene-1-carboxylate + Pyruvate (R08166, EC 4.2.99.20). Catalysed by 2-succinyl-6-hydroxy-2,4-cyclohexadiene-1-carboxylate synthase: BBI15_01845.
Step 4: (1R,6R)-6-Hydroxy-2-succinylcyclohexa-2,4-diene-1-carboxylate => 2-Succinylbenzoate. 2-Succinylbenzoate + H2O <=> (1R,6R)-6-Hydroxy-2-succinylcyclohexa-2,4-diene-1-carboxylate (R04031, EC 4.2.1.113). Catalysed by o-succinylbenzoate synthase: BBI15_01860, BBI15_15660.
Step 5: 2-Succinylbenzoate => 2-Succinylbenzoyl-CoA. ATP + 2-Succinylbenzoate + CoA <=> AMP + Diphosphate + 2-Succinylbenzoyl-CoA (R04030, EC 6.2.1.26). Catalysed by o-succinylbenzoate---CoA ligase: BBI15_01855.
Step 6: 2-Succinylbenzoyl-CoA => 1,4-Dihydroxy-2-naphthoyl-CoA. 2-Succinylbenzoyl-CoA <=> 1,4-Dihydroxy-2-naphthoyl-CoA + H2O (R07263, EC 4.1.3.36). Catalysed by naphthoate synthase: BBI15_01850.
Step 7: 1,4-Dihydroxy-2-naphthoyl-CoA => 1,4-Dihydroxy-2-naphthoate. 1,4-Dihydroxy-2-naphthoyl-CoA + H2O <=> 1,4-Dihydroxy-2-naphthoate + CoA (R07262, EC 3.1.2.28). Catalysed by 1,4-dihydroxy-2-naphthoyl-CoA hydrolase: BBI15_13320.
Step 8: 1,4-Dihydroxy-2-naphthoate + all-trans-Polyprenyl diphosphate => Demethylmenaquinol. all-trans-Polyprenyl diphosphate + 1,4-Dihydroxy-2-naphthoate <=> Demethylmenaquinol + Diphosphate + CO2 (R10757, EC 2.5.1.74). Catalysed by 1,4-dihydroxy-2-naphthoate polyprenyltransferase: BBI15_01830.
Step 9: Demethylmenaquinol => Menaquinol. Demethylmenaquinol + S-Adenosyl-L-methionine <=> Menaquinol + S-Adenosyl-L-homocysteine (R09736, EC 2.1.1.163). Catalysed by demethylmenaquinone methyltransferase / 2-methoxy-6-polyprenyl-1,4-benzoquinol methylase: BBI15_04725.

## Reaction sequence 3
Step 1: L-Glutamyl-tRNA(Glu) => (S)-4-Amino-5-oxopentanoate. L-Glutamyl-tRNA(Glu) + NADPH + H+ <=> (S)-4-Amino-5-oxopentanoate + tRNA(Glu) + NADP+ (R04109, EC 1.2.1.70). Catalysed by glutamyl-tRNA reductase: BBI15_02590.
Step 2: (S)-4-Amino-5-oxopentanoate => 5-Aminolevulinate. 5-Aminolevulinate <=> (S)-4-Amino-5-oxopentanoate (R02272, EC 5.4.3.8). Catalysed by glutamate-1-semialdehyde 2,1-aminomutase: BBI15_00660.
Step 3: 5-Aminolevulinate => Porphobilinogen. 2 5-Aminolevulinate <=> Porphobilinogen + 2 H2O (R00036, EC 4.2.1.24). Catalysed by porphobilinogen synthase: BBI15_02610.
Step 4: Porphobilinogen => Hydroxymethylbilane. 4 Porphobilinogen + H2O <=> Hydroxymethylbilane + 4 Ammonia (R00084, EC 2.5.1.61). Catalysed by hydroxymethylbilane synthase: BBI15_02600.
Step 5: Hydroxymethylbilane => Uroporphyrinogen III. Hydroxymethylbilane <=> Uroporphyrinogen III + H2O (R03165, EC 4.2.1.75). Catalysed by uroporphyrinogen-III synthase: BBI15_02605.
Step 6: Uroporphyrinogen III => Coproporphyrinogen III. Uroporphyrinogen III <=> Coproporphyrinogen III + 4 CO2 (R03197, EC 4.1.1.37). Catalysed by uroporphyrinogen decarboxylase: BBI15_01065.
Step 7: Coproporphyrinogen III => Coproporphyrin III. Coproporphyrinogen III + 3 Oxygen <=> Coproporphyrin III + 3 Hydrogen peroxide (R04178, EC 1.3.3.15). Catalysed by protoporphyrinogen/coproporphyrinogen III oxidase: BBI15_01075, BBI15_13305.
Step 8: Coproporphyrin III => Fe-coproporphyrin III. Fe-coproporphyrin III + 2 H+ <=> Coproporphyrin III + Fe2+ (R11329, EC 4.99.1.9). Catalysed by protoporphyrin/coproporphyrin ferrochelatase: BBI15_01070.
Step 9: Fe-coproporphyrin III => Heme. Fe-coproporphyrin III + 2 Hydrogen peroxide <=> Heme + 2 CO2 + 4 H2O (R11522, EC 1.3.98.5). Catalysed by hydrogen peroxide-dependent heme synthase: BBI15_08460.

## Reaction sequence 4 (genes listed for only part of it)
Step 1: GTP => Formamidopyrimidine nucleoside triphosphate. GTP + H2O <=> Formamidopyrimidine nucleoside triphosphate (R00428, EC 3.5.4.16). Catalysed by GTP cyclohydrolase IA: BBI15_04740.
Step 2: Formamidopyrimidine nucleoside triphosphate => 2,5-Diaminopyrimidine nucleoside triphosphate. Formamidopyrimidine nucleoside triphosphate + H2O <=> 2,5-Diaminopyrimidine nucleoside triphosphate + Formate (R05046, EC 3.5.4.16). Catalysed by GTP cyclohydrolase IA: BBI15_04740.
Step 3: 2,5-Diaminopyrimidine nucleoside triphosphate <=> 2,5-Diamino-6-(5'-triphosphoryl-3',4'-trihydroxy-2'-oxopentyl)-amino-4-oxopyrimidine (R05048, EC 3.5.4.16). Catalysed by GTP cyclohydrolase IA: BBI15_04740.
Step 4: 2,5-Diamino-6-(5'-triphosphoryl-3',4'-trihydroxy-2'-oxopentyl)-amino-4-oxopyrimidine => 7,8-Dihydroneopterin 3'-triphosphate. 7,8-Dihydroneopterin 3'-triphosphate + H2O <=> 2,5-Diamino-6-(5'-triphosphoryl-3',4'-trihydroxy-2'-oxopentyl)-amino-4-oxopyrimidine (R04639, EC 3.5.4.16). Catalysed by GTP cyclohydrolase IA: BBI15_04740.
Step 5: 7,8-Dihydroneopterin 3'-triphosphate => Dihydroneopterin phosphate. Reaction R04638. No gene is listed for this step.
Step 6: Dihydroneopterin phosphate => 7,8-Dihydroneopterin. Reaction R04621. No gene is listed for this step.
* Alternative to steps 5-6: 7,8-Dihydroneopterin 3'-triphosphate => 7,8-Dihydroneopterin. 7,8-Dihydroneopterin 3'-triphosphate + 3 H2O <=> 7,8-Dihydroneopterin + 3 Orthophosphate (R04620, EC 3.1.3.1). Catalysed by alkaline phosphatase: BBI15_11215.
Step 7: 7,8-Dihydroneopterin => 6-(Hydroxymethyl)-7,8-dihydropterin. 7,8-Dihydroneopterin <=> Glycolaldehyde + 6-(Hydroxymethyl)-7,8-dihydropterin (R03504, EC 4.1.2.25). Catalysed by 7,8-dihydroneopterin aldolase/epimerase/oxygenase: BBI15_12030.
Step 8: 6-(Hydroxymethyl)-7,8-dihydropterin => 6-Hydroxymethyl-7,8-dihydropterin diphosphate. ATP + 6-(Hydroxymethyl)-7,8-dihydropterin <=> AMP + 6-Hydroxymethyl-7,8-dihydropterin diphosphate (R03503, EC 2.7.6.3). Catalysed by 2-amino-4-hydroxy-6-hydroxymethyldihydropteridine diphosphokinase: BBI15_12035.
Step 9: From the product of step 7: 6-(Hydroxymethyl)-7,8-dihydropterin => Dihydropteroate. 6-(Hydroxymethyl)-7,8-dihydropterin + 4-Aminobenzoate <=> Dihydropteroate + H2O (R03066, EC 2.5.1.15). Catalysed by dihydropteroate synthase: BBI15_12025.
Step 10: From the product of step 8: 6-Hydroxymethyl-7,8-dihydropterin diphosphate => Dihydropteroate. 6-Hydroxymethyl-7,8-dihydropterin diphosphate + 4-Aminobenzoate <=> Diphosphate + Dihydropteroate (R03067, EC 2.5.1.15). Catalysed by dihydropteroate synthase: BBI15_12025.
Step 11: Dihydropteroate => Dihydrofolate. ATP + Dihydropteroate + L-Glutamate <=> ADP + Orthophosphate + Dihydrofolate (R02237, EC 6.3.2.12, 6.3.2.17). Catalysed by dihydrofolate synthase / folylpolyglutamate synthase: BBI15_02640.
Step 12: Dihydrofolate <=> Tetrahydrofolate. Tetrahydrofolate + NAD+ <=> Dihydrofolate + NADH + H+ (R00936, EC 1.5.1.3). Catalysed by dihydrofolate reductase: BBI15_04360. Alternatively: Tetrahydrofolate + NADP+ <=> Dihydrofolate + NADPH + H+ (R00939, EC 1.5.1.3). Catalysed by dihydrofolate reductase: BBI15_04360.

## Reaction sequence 5
Step 1: L-Aspartate => Iminoaspartate. L-Aspartate + Oxygen <=> Iminoaspartate + Hydrogen peroxide (R00481, EC 1.4.3.16). Catalysed by L-aspartate oxidase: BBI15_15720. Alternatively: L-Aspartate + NAD+ <=> Iminoaspartate + NADH + H+ (R07410, EC 1.4.1.21). Catalysed by aspartate dehydrogenase: BBI15_15490. Alternatively: L-Aspartate + NADP+ <=> Iminoaspartate + NADPH + H+ (R07407, EC 1.4.1.21). Catalysed by aspartate dehydrogenase: BBI15_15490.
Step 2: Iminoaspartate => Quinolinate. Quinolinate + 2 H2O + Orthophosphate <=> Iminoaspartate + Glycerone phosphate (R04292, EC 2.5.1.72). Catalysed by quinolinate synthase: BBI15_15730.
Step 3: Quinolinate => Nicotinate D-ribonucleotide. Nicotinate D-ribonucleotide + Diphosphate + CO2 <=> Quinolinate + 5-Phospho-alpha-D-ribose 1-diphosphate (R03348, EC 2.4.2.19). Catalysed by nicotinate-nucleotide pyrophosphorylase (carboxylating): BBI15_15725.
Step 4: Nicotinate D-ribonucleotide => Deamino-NAD+. ATP + Nicotinate D-ribonucleotide <=> Diphosphate + Deamino-NAD+ (R03005, EC 2.7.7.18). Catalysed by nicotinate-nucleotide adenylyltransferase: BBI15_02995.
Step 5: Deamino-NAD+ => NAD+. ATP + Deamino-NAD+ + Ammonia <=> AMP + Diphosphate + NAD+ (R00189, EC 6.3.1.5). Catalysed by NAD+ synthase: BBI15_00230.

## Reaction sequence 6
Step 1: UMP <=> UDP. ATP + UMP <=> ADP + UDP (R00158, EC 2.7.4.22). Catalysed by uridylate kinase: BBI15_05245.
Step 2: UDP <=> UTP. ATP + UDP <=> ADP + UTP (R00156, EC 2.7.4.6). Catalysed by nucleoside-diphosphate kinase: BBI15_04715.
Step 3: UTP => CTP. ATP + UTP + Ammonia <=> ADP + Orthophosphate + CTP (R00571, EC 6.3.4.2). Catalysed by CTP synthase: BBI15_08310. Alternatively: ATP + UTP + L-Glutamine + H2O <=> ADP + Orthophosphate + CTP + L-Glutamate (R00573, EC 6.3.4.2). Catalysed by CTP synthase: BBI15_08310.
Step 4: CTP <=> CDP. ATP + CDP <=> ADP + CTP (R00570, EC 2.7.4.6). Catalysed by nucleoside-diphosphate kinase: BBI15_04715.

## Reaction sequence 7
Step 1: L-Valine <=> 3-Methyl-2-oxobutanoic acid. L-Valine + 2-Oxoglutarate <=> 3-Methyl-2-oxobutanoic acid + L-Glutamate (R01214, EC 2.6.1.42). Catalysed by branched-chain amino acid aminotransferase: BBI15_11230, BBI15_12275.
Step 2: 3-Methyl-2-oxobutanoic acid => 2-Dehydropantoate. 5,10-Methylenetetrahydrofolate + 3-Methyl-2-oxobutanoic acid + H2O <=> Tetrahydrofolate + 2-Dehydropantoate (R01226, EC 2.1.2.11). Catalysed by 3-methyl-2-oxobutanoate hydroxymethyltransferase: BBI15_11085.
Step 3: 2-Dehydropantoate => (R)-Pantoate. (R)-Pantoate + NADP+ <=> 2-Dehydropantoate + NADPH + H+ (R02472, EC 1.1.1.169). Catalysed by 2-dehydropantoate 2-reductase: BBI15_00080, BBI15_05675, BBI15_13580.
Step 4: New starting compound: L-Aspartate => beta-Alanine. L-Aspartate <=> beta-Alanine + CO2 (R00489, EC 4.1.1.11). Catalysed by aspartate 1-decarboxylase: BBI15_04605.
Step 5: (R)-Pantoate + beta-Alanine => Pantothenate. ATP + (R)-Pantoate + beta-Alanine <=> AMP + Diphosphate + Pantothenate (R02473, EC 6.3.2.1). Catalysed by pantoate--beta-alanine ligase: BBI15_04610.

## Reaction sequence 8
Step 1: Pantothenate => D-4'-Phosphopantothenate. ATP + Pantothenate <=> ADP + D-4'-Phosphopantothenate (R03018, EC 2.7.1.33). Catalysed by type III pantothenate kinase: BBI15_12005; type II pantothenate kinase: BBI15_13295.
Step 2: D-4'-Phosphopantothenate => (R)-4'-Phosphopantothenoyl-L-cysteine. CTP + D-4'-Phosphopantothenate + L-Cysteine <=> CMP + Diphosphate + (R)-4'-Phosphopantothenoyl-L-cysteine (R04231, EC 6.3.2.5). Catalysed by phosphopantothenoylcysteine decarboxylase / phosphopantothenate---cysteine ligase: BBI15_05470.
Step 3: (R)-4'-Phosphopantothenoyl-L-cysteine => Pantetheine 4'-phosphate. (R)-4'-Phosphopantothenoyl-L-cysteine <=> Pantetheine 4'-phosphate + CO2 (R03269, EC 4.1.1.36). Catalysed by phosphopantothenoylcysteine decarboxylase / phosphopantothenate---cysteine ligase: BBI15_05470.
Step 4: Pantetheine 4'-phosphate => Dephospho-CoA. ATP + Pantetheine 4'-phosphate <=> Diphosphate + Dephospho-CoA (R03035, EC 2.7.7.3). Catalysed by pantetheine-phosphate adenylyltransferase: BBI15_05715.
Step 5: Dephospho-CoA => CoA. ATP + Dephospho-CoA <=> ADP + CoA (R00130, EC 2.7.1.24). Catalysed by dephospho-CoA kinase: BBI15_02335.

## Reaction sequence 9
Step 1: IMP => N6-(1,2-Dicarboxyethyl)-AMP. GTP + IMP + L-Aspartate <=> GDP + Orthophosphate + N6-(1,2-Dicarboxyethyl)-AMP (R01135, EC 6.3.4.4). Catalysed by adenylosuccinate synthase: BBI15_11545.
Step 2: N6-(1,2-Dicarboxyethyl)-AMP => AMP. N6-(1,2-Dicarboxyethyl)-AMP <=> Fumarate + AMP (R01083, EC 4.3.2.2). Catalysed by adenylosuccinate lyase: BBI15_00295.
Step 3: AMP => ADP. ATP + AMP <=> 2 ADP (R00127, EC 2.7.4.3). Catalysed by adenylate kinase: BBI15_12425.
Step 4: ADP => ATP. ATP + NDP <=> ADP + Nucleoside triphosphate (R00331, EC 2.7.4.6). Catalysed by nucleoside-diphosphate kinase: BBI15_04715.

## Reaction sequence 10
Step 1: Tetrahydrofolate => 5,10-Methylenetetrahydrofolate. 5,10-Methylenetetrahydrofolate + Glycine + H2O <=> Tetrahydrofolate + L-Serine (R00945, EC 2.1.2.1). Catalysed by glycine hydroxymethyltransferase: BBI15_08230.
Step 2: 5,10-Methylenetetrahydrofolate <=> 5,10-Methenyltetrahydrofolate. 5,10-Methylenetetrahydrofolate + NADP+ <=> 5,10-Methenyltetrahydrofolate + NADPH (R01220, EC 1.5.1.5). Catalysed by methylenetetrahydrofolate dehydrogenase (NADP+) / methenyltetrahydrofolate cyclohydrolase: BBI15_03410.
Step 3: 5,10-Methenyltetrahydrofolate <=> 10-Formyltetrahydrofolate. 5,10-Methenyltetrahydrofolate + H2O <=> 10-Formyltetrahydrofolate + H+ (R01655, EC 3.5.4.9). Catalysed by methylenetetrahydrofolate dehydrogenase (NADP+) / methenyltetrahydrofolate cyclohydrolase: BBI15_03410.
Step 4: 10-Formyltetrahydrofolate => Tetrahydrofolate. Tetrahydrofolate + Formate + ATP <=> ADP + Orthophosphate + 10-Formyltetrahydrofolate (R00943, EC 6.3.4.3). Catalysed by formate--tetrahydrofolate ligase: BBI15_13335.

## Reaction sequence 11
Step 1: L-Glutamate => L-Glutamyl-tRNA(Glu). tRNA(Glu) + L-Glutamate + ATP <=> L-Glutamyl-tRNA(Glu) + Diphosphate + AMP (R05578, EC 6.1.1.24). Catalysed by nondiscriminating glutamyl-tRNA synthetase: BBI15_12175.
Step 2: L-Glutamyl-tRNA(Glu) => (S)-4-Amino-5-oxopentanoate. Reaction R04109 (BBI15_02590), as in step 1 of reaction sequence 3.
Step 3: (S)-4-Amino-5-oxopentanoate => 5-Aminolevulinate. Reaction R02272 (BBI15_00660), as in step 2 of reaction sequence 3.
Step 4: 5-Aminolevulinate => Porphobilinogen. Reaction R00036 (BBI15_02610), as in step 3 of reaction sequence 3.
Step 5: Porphobilinogen => Hydroxymethylbilane. Reaction R00084 (BBI15_02600), as in step 4 of reaction sequence 3.
Step 6: Hydroxymethylbilane => Uroporphyrinogen III. Reaction R03165 (BBI15_02605), as in step 5 of reaction sequence 3.
Step 7: Uroporphyrinogen III => Coproporphyrinogen III. Reaction R03197 (BBI15_01065), as in step 6 of reaction sequence 3.
Step 8: Coproporphyrinogen III => Protoporphyrinogen IX. Coproporphyrinogen III + 2 S-Adenosyl-L-methionine <=> Protoporphyrinogen IX + 2 CO2 + 2 L-Methionine + 2 5'-Deoxyadenosine (R06895, EC 1.3.98.3). Catalysed by oxygen-independent coproporphyrinogen III oxidase: BBI15_03045.
Step 9: Protoporphyrinogen IX => Protoporphyrin. Protoporphyrinogen IX + 3 Oxygen <=> Protoporphyrin + 3 Hydrogen peroxide (R03222, EC 1.3.3.4). Catalysed by protoporphyrinogen/coproporphyrinogen III oxidase: BBI15_01075, BBI15_13305.
Step 10: Protoporphyrin => Heme. Protoporphyrin + Fe2+ <=> Heme + 2 H+ (R00310, EC 4.98.1.1). Catalysed by protoporphyrin/coproporphyrin ferrochelatase: BBI15_01070.

## Reaction sequence 12 (genes listed for only part of it)
Step 1: Cob(II)yrinate a,c diamide => Adenosyl cobyrinate a,c diamide. 2 ATP + 2 Cob(II)yrinate a,c diamide + [Reduced NADPH---hemoprotein reductase] <=> 2 Triphosphate + 2 Adenosyl cobyrinate a,c diamide + [Oxidized NADPH---hemoprotein reductase] (R12184, EC 2.5.1.17). Catalysed by cob(I)alamin adenosyltransferase: BBI15_00675, BBI15_15835.
Step 2: Adenosyl cobyrinate a,c diamide => Adenosyl cobyrinate hexaamide. Reaction R05225. No gene is listed for this step.
Step 3: Adenosyl cobyrinate hexaamide => Adenosyl cobinamide. ATP + Adenosyl cobyrinate hexaamide + (R)-1-Aminopropan-2-ol <=> ADP + Orthophosphate + Adenosyl cobinamide (R07302, EC 6.3.1.10). Catalysed by adenosylcobinamide-phosphate synthase: BBI15_08395.
Step 4: Adenosyl cobinamide => Adenosyl cobinamide phosphate. Adenosyl cobinamide + ATP <=> Adenosyl cobinamide phosphate + ADP (R05221, EC 2.7.1.156). Catalysed by adenosylcobinamide kinase / adenosylcobinamide-phosphate guanylyltransferase: BBI15_08370, BBI15_08385. Alternatively: Adenosyl cobinamide + GTP <=> Adenosyl cobinamide phosphate + GDP (R06558, EC 2.7.1.156). Catalysed by adenosylcobinamide kinase / adenosylcobinamide-phosphate guanylyltransferase: BBI15_08370, BBI15_08385.
* Alternative to steps 3-4: Adenosyl cobyrinate hexaamide => Adenosyl cobinamide phosphate. Adenosyl cobyrinate hexaamide + D-1-Aminopropan-2-ol O-phosphate + ATP <=> Adenosyl cobinamide phosphate + ADP + Orthophosphate (R06529, EC 6.3.1.10). Catalysed by adenosylcobinamide-phosphate synthase: BBI15_08395.
Step 5: Adenosyl cobinamide phosphate => Adenosine-GDP-cobinamide. Adenosyl cobinamide phosphate + GTP <=> Adenosine-GDP-cobinamide + Diphosphate (R05222, EC 2.7.7.62). Catalysed by adenosylcobinamide kinase / adenosylcobinamide-phosphate guanylyltransferase: BBI15_08370, BBI15_08385.
Step 6: New starting compound: Dimethylbenzimidazole => N1-(5-Phospho-alpha-D-ribosyl)-5,6-dimethylbenzimidazole. Reaction R04148. No gene is listed for this step.
Step 7: N1-(5-Phospho-alpha-D-ribosyl)-5,6-dimethylbenzimidazole => alpha-Ribazole. N1-(5-Phospho-alpha-D-ribosyl)-5,6-dimethylbenzimidazole + H2O <=> alpha-Ribazole + Orthophosphate (R04594, EC 3.1.3.73). Catalysed by alpha-ribazole phosphatase: BBI15_08375.
Step 8: Adenosine-GDP-cobinamide + alpha-Ribazole => Cobamide coenzyme. Cobamide coenzyme + GMP <=> Adenosine-GDP-cobinamide + alpha-Ribazole (R05223, EC 2.7.8.26). Catalysed by adenosylcobinamide-GDP ribazoletransferase: BBI15_08380.

## Reaction sequence 13 (genes listed for only part of it)
Step 1: Malonyl-[acyl-carrier protein] => Malonyl-[acp] methyl ester. Reaction R09543. No gene is listed for this step.
Step 2: Malonyl-[acp] methyl ester => 3-Ketoglutaryl-[acp] methyl ester. Malonyl-[acp] methyl ester + Malonyl-[acyl-carrier protein] <=> 3-Ketoglutaryl-[acp] methyl ester + CO2 + Acyl-carrier protein (R10115, EC 2.3.1.179). Catalysed by 3-oxoacyl-[acyl-carrier-protein] synthase II: BBI15_06290.
Step 3: 3-Ketoglutaryl-[acp] methyl ester => 3-Hydroxyglutaryl-[acp] methyl ester. 3-Ketoglutaryl-[acp] methyl ester + NADPH + H+ <=> 3-Hydroxyglutaryl-[acp] methyl ester + NADP+ (R10116, EC 1.1.1.100). Catalysed by 3-oxoacyl-[acyl-carrier protein] reductase: BBI15_00215, BBI15_05380, BBI15_13715, BBI15_16005.
Step 4: 3-Hydroxyglutaryl-[acp] methyl ester => Enoylglutaryl-[acp] methyl ester. 3-Hydroxyglutaryl-[acp] methyl ester <=> Enoylglutaryl-[acp] methyl ester + H2O (R10117, EC 4.2.1.59). Catalysed by 3-hydroxyacyl-[acyl-carrier-protein] dehydratase: BBI15_08135.
Step 5: Enoylglutaryl-[acp] methyl ester => Glutaryl-[acp] methyl ester. Enoylglutaryl-[acp] methyl ester + NADPH + H+ <=> Glutaryl-[acp] methyl ester + NADP+ (R10118, EC 1.3.1.10). Catalysed by enoyl-[acyl-carrier protein] reductase I: BBI15_06160.
Step 6: Glutaryl-[acp] methyl ester => 3-Ketopimeloyl-[acp] methyl ester. Glutaryl-[acp] methyl ester + Malonyl-[acyl-carrier protein] <=> 3-Ketopimeloyl-[acp] methyl ester + CO2 + Acyl-carrier protein (R10119, EC 2.3.1.179). Catalysed by 3-oxoacyl-[acyl-carrier-protein] synthase II: BBI15_06290.
Step 7: 3-Ketopimeloyl-[acp] methyl ester => 3-Hydroxypimeloyl-[acp] methyl ester. 3-Ketopimeloyl-[acp] methyl ester + NADPH + H+ <=> 3-Hydroxypimeloyl-[acp] methyl ester + NADP+ (R10120, EC 1.1.1.100). Catalysed by 3-oxoacyl-[acyl-carrier protein] reductase: BBI15_00215, BBI15_05380, BBI15_13715, BBI15_16005.
Step 8: 3-Hydroxypimeloyl-[acp] methyl ester => Enoylpimeloyl-[acp] methyl ester. 3-Hydroxypimeloyl-[acp] methyl ester <=> Enoylpimeloyl-[acp] methyl ester + H2O (R10121, EC 4.2.1.59). Catalysed by 3-hydroxyacyl-[acyl-carrier-protein] dehydratase: BBI15_08135.
Step 9: Enoylpimeloyl-[acp] methyl ester => Pimeloyl-[acyl-carrier protein] methyl ester. Enoylpimeloyl-[acp] methyl ester + NADPH + H+ <=> Pimeloyl-[acyl-carrier protein] methyl ester + NADP+ (R10122, EC 1.3.1.10). Catalysed by enoyl-[acyl-carrier protein] reductase I: BBI15_06160.
Step 10: Pimeloyl-[acyl-carrier protein] methyl ester => Pimeloyl-[acyl-carrier protein]. Reaction R09725. No gene is listed for this step.

## Reaction sequence 14
Step 1: L-Glutamine => Carbamoyl phosphate. 2 ATP + L-Glutamine + HCO3- + H2O <=> 2 ADP + Orthophosphate + L-Glutamate + Carbamoyl phosphate (R00575, EC 6.3.5.5). Catalysed by carbamoyl-phosphate synthase large subunit: BBI15_05535, BBI15_11960; carbamoyl-phosphate synthase small subunit: BBI15_05540, BBI15_11965.
Step 2: Carbamoyl phosphate => N-Carbamoyl-L-aspartate. Carbamoyl phosphate + L-Aspartate <=> Orthophosphate + N-Carbamoyl-L-aspartate (R01397, EC 2.1.3.2). Catalysed by aspartate carbamoyltransferase catalytic subunit: BBI15_05550.
Step 3: N-Carbamoyl-L-aspartate => (S)-Dihydroorotate. (S)-Dihydroorotate + H2O <=> N-Carbamoyl-L-aspartate (R01993, EC 3.5.2.3). Catalysed by dihydroorotase: BBI15_05545.
Step 4: (S)-Dihydroorotate => Orotate. (S)-Dihydroorotate + NAD+ <=> Orotate + H+ + NADH (R01869, EC 1.3.1.14). Catalysed by dihydroorotate dehydrogenase electron transfer subunit: BBI15_05530; dihydroorotate dehydrogenase (NAD+) catalytic subunit: BBI15_05525.
Step 5: Orotate + 5-Phospho-alpha-D-ribose 1-diphosphate => Orotidine 5'-phosphate. Orotidine 5'-phosphate + Diphosphate <=> Orotate + 5-Phospho-alpha-D-ribose 1-diphosphate (R01870, EC 2.4.2.10). Catalysed by orotate phosphoribosyltransferase: BBI15_05515.
Step 6: Orotidine 5'-phosphate => UMP. Orotidine 5'-phosphate <=> UMP + CO2 (R00965, EC 4.1.1.23). Catalysed by orotidine-5'-phosphate decarboxylase: BBI15_05520.

## Reaction sequence 15 (genes listed for only part of it)
Step 1: L-Tryptophan => L-Formylkynurenine. L-Tryptophan + Oxygen <=> L-Formylkynurenine (R00678, EC 1.13.11.11). Catalysed by tryptophan 2,3-dioxygenase: BBI15_08675.
Step 2: L-Formylkynurenine => L-Kynurenine. L-Formylkynurenine + H2O <=> Formate + L-Kynurenine (R01959, EC 3.5.1.9). Catalysed by arylformamidase: BBI15_00925.
Step 3: L-Kynurenine => 3-Hydroxy-L-kynurenine. Reaction R01960. No gene is listed for this step.
Step 4: 3-Hydroxy-L-kynurenine => 3-Hydroxyanthranilate. 3-Hydroxy-L-kynurenine + H2O <=> 3-Hydroxyanthranilate + L-Alanine (R02668, EC 3.7.1.3). Catalysed by kynureninase: BBI15_00920.
Step 5: 3-Hydroxyanthranilate => 2-Amino-3-carboxymuconate semialdehyde. Reaction R02665. No gene is listed for this step.
Step 6: 2-Amino-3-carboxymuconate semialdehyde => Quinolinate. Quinolinate + H2O <=> 2-Amino-3-carboxymuconate semialdehyde (R04293). Non-enzymatic.
Step 7: Quinolinate => Nicotinate D-ribonucleotide. Reaction R03348 (BBI15_15725), as in step 3 of reaction sequence 5.
Step 8: Nicotinate D-ribonucleotide => Deamino-NAD+. Reaction R03005 (BBI15_02995), as in step 4 of reaction sequence 5.
Step 9: Deamino-NAD+ => NAD+. Reaction R00189 (BBI15_00230), as in step 5 of reaction sequence 5.

## Reaction sequence 16 (genes listed for only part of it)
Step 1: Octanoyl-[acp] => [Glycine cleavage system H]-N6-octanoyl-L-lysine. Octanoyl-[acp] + Glycine cleavage system H <=> [Glycine cleavage system H]-N6-octanoyl-L-lysine + Acyl-carrier protein (R12428, EC 2.3.1.181). Catalysed by lipoyl(octanoyl) transferase: BBI15_08860.
Step 2: [Glycine cleavage system H]-N6-octanoyl-L-lysine => Dihydrolipoylprotein. Reaction R12424. No gene is listed for this step.
Step 3: Dihydrolipoylprotein => Enzyme N6-(dihydrolipoyl)lysine. Dihydrolipoylprotein + Lipoyl-carrier protein E2 <=> Glycine cleavage system H + Enzyme N6-(dihydrolipoyl)lysine (R12432, EC 2.3.1.204). Catalysed by lipoyl-[GcvH]:protein N-lipoyltransferase: BBI15_08455.

## Further reactions
* Adenylyl-[sulfur-carrier protein] => Thiocarboxy-[sulfur-carrier protein]. [Enzyme]-S-sulfanylcysteine + Adenylyl-[sulfur-carrier protein] + Reduced acceptor <=> AMP + Thiocarboxy-[sulfur-carrier protein] + [Enzyme]-cysteine + Acceptor (R07461, EC 2.8.1.4). Catalysed by tRNA uracil 4-sulfurtransferase: BBI15_02145.
* 4-Amino-2-methyl-5-(phosphooxymethyl)pyrimidine => 4-Amino-5-hydroxymethyl-2-methylpyrimidine diphosphate. ATP + 4-Amino-2-methyl-5-(phosphooxymethyl)pyrimidine <=> ADP + 4-Amino-5-hydroxymethyl-2-methylpyrimidine diphosphate (R04509, EC 2.7.4.7). Catalysed by hydroxymethylpyrimidine/phosphomethylpyrimidine kinase: BBI15_07910.
* 4-Amino-5-hydroxymethyl-2-methylpyrimidine diphosphate + 2-(2-Carboxy-4-methylthiazol-5-yl)ethyl phosphate => Thiamin monophosphate. 4-Amino-5-hydroxymethyl-2-methylpyrimidine diphosphate + 2-(2-Carboxy-4-methylthiazol-5-yl)ethyl phosphate <=> Thiamin monophosphate + Diphosphate + CO2 (R10712, EC 2.5.1.3). Catalysed by thiamine-phosphate pyrophosphorylase: BBI15_07905.
* 2-Methoxy-6-all-trans-polyprenyl-1,4-benzoquinol => 5-Methoxy-2-methyl-3-(all-trans-polyprenyl)benzene-1,4-diol. S-Adenosyl-L-methionine + 2-Methoxy-6-all-trans-polyprenyl-1,4-benzoquinol <=> S-Adenosyl-L-homocysteine + 5-Methoxy-2-methyl-3-(all-trans-polyprenyl)benzene-1,4-diol (R09737, EC 2.1.1.201). Catalysed by demethylmenaquinone methyltransferase / 2-methoxy-6-polyprenyl-1,4-benzoquinol methylase: BBI15_04725.
* D-Glucose 1-phosphate => UDP-glucose. UTP + D-Glucose 1-phosphate <=> Diphosphate + UDP-glucose (R00289, EC 2.7.7.9). Catalysed by UTP--glucose-1-phosphate uridylyltransferase: BBI15_06970.
* Thiamin monophosphate => Thiamine. Thiamin monophosphate + H2O <=> Thiamine + Orthophosphate (R02135, EC 3.1.3.1). Catalysed by alkaline phosphatase: BBI15_11215.
* Thiamine => Thiamin diphosphate. ATP + Thiamine <=> AMP + Thiamin diphosphate (R00619, EC 2.7.6.2). Catalysed by thiamine pyrophosphokinase: BBI15_05425.
* (2R)-O-Phospho-3-sulfolactate => (2R)-3-Sulfolactate. (2R)-O-Phospho-3-sulfolactate + H2O <=> (2R)-3-Sulfolactate + Orthophosphate (R05789, EC 3.1.3.71). Catalysed by 2-phosphosulfolactate phosphatase: BBI15_09120.
* 3-Aminopropanal => beta-Alanine. 3-Aminopropanal + NAD+ + H2O <=> beta-Alanine + NADH + H+ (R00904, EC 1.2.1.3). Catalysed by aldehyde dehydrogenase (NAD+): BBI15_00220.
* D-Ribose 5-phosphate + D-Glyceraldehyde 3-phosphate + L-Glutamine => Pyridoxal phosphate. D-Ribose 5-phosphate + D-Glyceraldehyde 3-phosphate + L-Glutamine <=> Pyridoxal phosphate + L-Glutamate + 3 H2O + Orthophosphate (R10089, EC 4.3.3.6). Catalysed by pyridoxal 5'-phosphate synthase pdxS subunit: BBI15_11730; pyridoxal 5'-phosphate synthase pdxT subunit: BBI15_11735.
* Chorismate => 4-Amino-4-deoxychorismate. Chorismate + L-Glutamine <=> 4-Amino-4-deoxychorismate + L-Glutamate (R01716, EC 2.6.1.85). Catalysed by para-aminobenzoate synthetase component II: BBI15_10990; para-aminobenzoate synthetase / 4-amino-4-deoxychorismate lyase: BBI15_10985.
* 4-Amino-4-deoxychorismate => 4-Aminobenzoate. 4-Amino-4-deoxychorismate <=> 4-Aminobenzoate + Pyruvate (R05553, EC 4.1.3.38). Catalysed by para-aminobenzoate synthetase / 4-amino-4-deoxychorismate lyase: BBI15_10985.
* Phylloquinone => Phylloquinol. Phylloquinone + NADH + H+ <=> Phylloquinol + NAD+ (R03816, EC 1.6.5.2). Catalysed by NAD(P)H dehydrogenase (quinone): BBI15_14025; NAD(P)H dehydrogenase (quinone): BBI15_10380.
* Heme => Heme O. Heme + H2O + trans,trans-Farnesyl diphosphate <=> Heme O + Diphosphate (R07411, EC 2.5.1.141). Catalysed by heme o synthase: BBI15_05790.
* Heme O => Heme A. Heme O + H2O + 2 Acceptor <=> Heme A + 2 Reduced acceptor (R07412, EC 1.17.99.9). Catalysed by heme a synthase: BBI15_05795.
* GTP => 7,8-Dihydroneopterin 3'-triphosphate. GTP + H2O <=> 7,8-Dihydroneopterin 3'-triphosphate + Formate (R00424, EC 3.5.4.16). Catalysed by GTP cyclohydrolase IA: BBI15_04740.
* 7,8-Dihydroneopterin 3'-triphosphate => 6-Pyruvoyltetrahydropterin. 7,8-Dihydroneopterin 3'-triphosphate <=> 6-Pyruvoyltetrahydropterin + Triphosphate (R04286, EC 4.2.3.12). Catalysed by 6-pyruvoyltetrahydropterin/6-carboxytetrahydropterin synthase: BBI15_02195.
* 4-Methyl-5-(2-phosphooxyethyl)thiazole + 4-Amino-5-hydroxymethyl-2-methylpyrimidine diphosphate => Thiamin monophosphate. 4-Amino-5-hydroxymethyl-2-methylpyrimidine diphosphate + 4-Methyl-5-(2-phosphooxyethyl)thiazole <=> Diphosphate + Thiamin monophosphate (R03223, EC 2.5.1.3). Catalysed by thiamine-phosphate pyrophosphorylase: BBI15_07905.
* Menaquinone => Menaquinol. Menaquinone + H+ + NADH <=> Menaquinol + NAD+ (R02964, EC 1.6.5.2). Catalysed by NAD(P)H dehydrogenase (quinone): BBI15_14025; NAD(P)H dehydrogenase (quinone): BBI15_10380.
* NAD+ => NADP+. ATP + NAD+ <=> ADP + NADP+ (R00104, EC 2.7.1.23). Catalysed by NAD+ kinase: BBI15_06180.
* Dihydrofolate <=> Folate. Dihydrofolate + NAD+ <=> Folate + NADH + H+ (R02235, EC 1.5.1.3). Catalysed by dihydrofolate reductase: BBI15_04360.
* Folate => Tetrahydrofolate. Tetrahydrofolate + 2 NAD+ <=> Folate + 2 NADH + 2 H+ (R00937, EC 1.5.1.3). Catalysed by dihydrofolate reductase: BBI15_04360.
* Tetrahydrofolate <=> THF-L-glutamate. ATP + Tetrahydrofolate + L-Glutamate <=> ADP + Orthophosphate + THF-L-glutamate (R00942, EC 6.3.2.17). Catalysed by dihydrofolate synthase / folylpolyglutamate synthase: BBI15_02640.
* Folate => Tetrahydrofolate. Tetrahydrofolate + 2 NADP+ <=> Folate + 2 NADPH + 2 H+ (R00940, EC 1.5.1.3). Catalysed by dihydrofolate reductase: BBI15_04360.
* Dihydrofolate <=> Folate. Dihydrofolate + NADP+ <=> Folate + NADPH + H+ (R02236, EC 1.5.1.3). Catalysed by dihydrofolate reductase: BBI15_04360.
* UDP-glucuronate <=> UDP-D-galacturonate (R01385, EC 5.1.3.6). Catalysed by UDP-glucuronate 4-epimerase: BBI15_07530.
* Thiamine => 5-(2-Hydroxyethyl)-4-methylthiazole + 4-Amino-5-hydroxymethyl-2-methylpyrimidine. Thiamine + H2O <=> 4-Amino-5-hydroxymethyl-2-methylpyrimidine + 5-(2-Hydroxyethyl)-4-methylthiazole + H+ (R02133, EC 3.5.99.2). Catalysed by thiaminase (transcriptional activator TenA): BBI15_07920.
* 4-Amino-5-hydroxymethyl-2-methylpyrimidine => 4-Amino-2-methyl-5-(phosphooxymethyl)pyrimidine. ATP + 4-Amino-5-hydroxymethyl-2-methylpyrimidine <=> ADP + 4-Amino-2-methyl-5-(phosphooxymethyl)pyrimidine (R03471, EC 2.7.1.49). Catalysed by hydroxymethylpyrimidine/phosphomethylpyrimidine kinase: BBI15_07910.
* 5-(2-Hydroxyethyl)-4-methylthiazole => 4-Methyl-5-(2-phosphooxyethyl)thiazole. ATP + 5-(2-Hydroxyethyl)-4-methylthiazole <=> ADP + 4-Methyl-5-(2-phosphooxyethyl)thiazole (R04448, EC 2.7.1.50). Catalysed by hydroxyethylthiazole kinase: BBI15_07915.
* Enzyme N6-(dihydrolipoyl)lysine <=> Enzyme N6-(lipoyl)lysine. Enzyme N6-(dihydrolipoyl)lysine + NAD+ <=> Enzyme N6-(lipoyl)lysine + NADH + H+ (R07618, EC 1.8.1.4). Catalysed by dihydrolipoyl dehydrogenase: BBI15_03485, BBI15_05880, BBI15_10750.
* Pyridoxal <=> Pyridoxal phosphate. ATP + Pyridoxal <=> ADP + Pyridoxal phosphate (R00174, EC 2.7.1.35). Catalysed by pyridoxine kinase: BBI15_08495.
* L-Methionine => S-Adenosyl-L-methionine. Orthophosphate + Diphosphate + S-Adenosyl-L-methionine <=> ATP + L-Methionine + H2O (R00177, EC 2.5.1.6). Catalysed by S-adenosylmethionine synthetase: BBI15_01895.
* Nicotinate => Nicotinate D-ribonucleotide. Nicotinate D-ribonucleotide + Diphosphate + ADP + Orthophosphate <=> Nicotinate + 5-Phospho-alpha-D-ribose 1-diphosphate + ATP + H2O + H+ (R01724, EC 6.3.4.21). Catalysed by nicotinate phosphoribosyltransferase: BBI15_00225.
* Cob(I)alamin => Cobamide coenzyme. ATP + Cob(I)alamin <=> Triphosphate + Cobamide coenzyme (R01492, EC 2.5.1.17). Catalysed by cob(I)alamin adenosyltransferase: BBI15_00675, BBI15_15835.
* Pyridoxine <=> Pyridoxine phosphate. ATP + Pyridoxine <=> ADP + Pyridoxine phosphate (R01909, EC 2.7.1.35). Catalysed by pyridoxine kinase: BBI15_08495.
* L-Cysteine => [Enzyme]-S-sulfanylcysteine. [Enzyme]-cysteine + L-Cysteine <=> [Enzyme]-S-sulfanylcysteine + L-Alanine (R07460, EC 2.8.1.7). Catalysed by cysteine desulfurase: BBI15_02140, BBI15_02895, BBI15_15715.
* Octanoic acid => [Lipoyl-carrier protein E2]-N6-octanoyl-L-lysine. ATP + Octanoic acid + Lipoyl-carrier protein E2 <=> [Lipoyl-carrier protein E2]-N6-octanoyl-L-lysine + AMP + Diphosphate (R12429, EC 6.3.1.20). Catalysed by lipoate---protein ligase: BBI15_01090.
* 7,8-Dihydrobiopterin => Tetrahydrobiopterin. Tetrahydrobiopterin + NADP+ <=> 7,8-Dihydrobiopterin + NADPH + H+ (R11765, EC 1.5.1.3). Catalysed by dihydrofolate reductase: BBI15_04360.
* THF-polyglutamate <=> THF-polyglutamate. ATP + THF-polyglutamate(n) + L-Glutamate <=> ADP + Orthophosphate + THF-polyglutamate(n+1) (R04241, EC 6.3.2.17). Catalysed by dihydrofolate synthase / folylpolyglutamate synthase: BBI15_02640.

Name of this pathway: Biosynthesis of cofactors - Planococcus plakortidis
KEGG pathway ppla01240
Class: Pathway map

## Modules complete in this genome
* Riboflavin biosynthesis, plants and bacteria, GTP => riboflavin/FMN/FAD (M00125)
* Tetrahydrofolate biosynthesis, GTP => THF (M00126)
* Adenine ribonucleotide biosynthesis, IMP => ADP,ATP (M00049)
* Pyrimidine ribonucleotide biosynthesis, UMP => UDP/UTP,CDP/CTP (M00052)
* C1-unit interconversion, prokaryotes (M00140)
* NAD biosynthesis, aspartate => quinolinate => NAD (M00115)
* Menaquinone biosynthesis, chorismate (+ polyprenyl-PP) => menaquinol (M00116)
* Pantothenate biosynthesis, valine/L-aspartate => pantothenate (M00119)
* Coenzyme A biosynthesis, pantothenate => CoA (M00120)
* Heme biosynthesis, bacteria, glutamyl-tRNA => coproporphyrin III => heme (M00926)
* Pyridoxal phosphate biosynthesis, R5P + glyceraldehyde-3P + glutamine => pyridoxal-P (M00916)
